One subsystem of AGORA2 Blautia torques ERR1203966, a genome-scale metabolic model of Blautia torques ERR1203966, version 2.01: 3 reactions and 2 genes.

1. a-galactosidase (melibiose), EC 3.2.1.22
   Water + Melibiose → D-Galactose + D-glucose  (cytosol)
   Genes: ERR1203966.contigs.RAST.CDS.884 or ERR1203966.contigs.RAST.CDS.737

2. a-galactosidase (stachyose), EC 3.2.1.22
   Water + Stachyose ⇌ D-Galactose + Raffinose  (cytosol)
   Genes: ERR1203966.contigs.RAST.CDS.737 or ERR1203966.contigs.RAST.CDS.884

3. Raffinose galactohydrolase, EC 3.2.1.22
   Water + Raffinose → D-Galactose + Sucrose  (cytosol)
   Genes: ERR1203966.contigs.RAST.CDS.737 or ERR1203966.contigs.RAST.CDS.884

Genes: ERR1203966.contigs.RAST.CDS.884, ERR1203966.contigs.RAST.CDS.737

Subsystem: Plant polysaccharide degradation